Glycine, serine and threonine metabolism in Lacticaseibacillus casei LcA
Subsystem of Lactobacillus casei LcA strain Actimel (Tjmoutinho/Lactobacillus), a genome-scale metabolic model of Lacticaseibacillus casei LcA. It holds 21 reactions and 23 genes.
The model file names no subsystems; reactions are grouped by the subsystem or pathway that their identifiers have in BiGG, VMH, KEGG or MetaCyc, so a group may be only a fragment of its pathway.

- ATP + L-Aspartate <-> ADP + 4-Phospho-L-aspartate in the cytosol. ATP:L-aspartate 4-phosphotransferase (EC 2.7.2.4), encoded by 1312920_._5_._peg_._105 or 1312920_._5_._peg_._2342.
- NADPH + H+ + 4-Phospho-L-aspartate -> NADP + Phosphate + L-Aspartate4-semialdehyde in the cytosol. L-Aspartate-4-semialdehyde:NADP+ oxidoreductase (phosphorylating) (EC 1.2.1.11), encoded by 1312920_._5_._peg_._107 or 1312920_._5_._peg_._107.
- NAD + L-Homoserine <-> NADH + H+ + L-Aspartate4-semialdehyde in the cytosol. L-Homoserine:NAD+ oxidoreductase (EC 1.1.1.3), encoded by 1312920_._5_._peg_._2341 or 1312920_._5_._peg_._2341.
- NADP + L-Homoserine <-> NADPH + H+ + L-Aspartate4-semialdehyde in the cytosol. L-Homoserine:NADP+ oxidoreductase (EC 1.1.1.3), encoded by 1312920_._5_._peg_._2341 or 1312920_._5_._peg_._2341.
- ATP + Glycerate <-> ADP + H+ + 3-Phosphoglycerate in the cytosol. ATP:(R)-glycerate 3-phosphotransferase (EC 2.7.1.31), encoded by 1312920_._5_._peg_._684.
- NAD + 3-Phosphoglycerate <-> NADH + H+ + 3-Phosphonooxypyruvate in the cytosol. 3-Phospho-D-glycerate:NAD+ 2-oxidoreductase (EC 1.1.1.95), encoded by 1312920_._5_._peg_._1694.
- NADP + Glycerate <-> NADPH + H+ + Hydroxypyruvate in the cytosol. D-Glycerate:NADP+ 2-oxidoreductase (EC 1.1.1.79, 1.1.1.81), encoded by 1312920_._5_._peg_._192 or 1312920_._5_._peg_._192.
- NAD + Glycerate <-> NADH + H+ + Hydroxypyruvate in the cytosol. D-Glycerate:NAD+ 2-oxidoreductase (EC 1.1.1.26, 1.1.1.29, 1.1.1.81), encoded by 1312920_._5_._peg_._192 or 1312920_._5_._peg_._192 or 1312920_._5_._peg_._192.
- ATP + L-Homoserine <-> ADP + H+ + O-Phospho-L-homoserine in the cytosol. ATP:L-homoserine O-phosphotransferase (EC 2.7.1.39), encoded by 1312920_._5_._peg_._2339.
- H2O + O-Phospho-L-homoserine -> Phosphate + L-Threonine in the cytosol. O-phospho-L-homoserine phosphate-lyase (adding water;L-threonine-forming) (EC 4.2.3.1, 4.2.99.2), encoded by 1312920_._5_._peg_._2340.
- L-Threonine -> NH3 + 2-Oxobutyrate in the cytosol. L-threonine ammonia-lyase (2-oxobutanoate-forming) (EC 4.3.1.19), encoded by 1312920_._5_._peg_._2369.
- Glycine + L-Arginine <-> Ornithine + Glycocyamine in the cytosol. L-Arginine:glycine amidinotransferase (EC 2.1.4.1), encoded by 1312920_._5_._peg_._2926.
- NADP + Choline <-> NADPH + H+ + Betaine aldehyde in the cytosol. rxn12191 (EC 1.1.1.-, 1.1.1.1), encoded by 1312920_._5_._peg_._2414 or 1312920_._5_._peg_._846.
- NAD + Choline <-> NADH + H+ + Betaine aldehyde in the cytosol. choline dehydrogenase (EC 1.1.1.1), encoded by 1312920_._5_._peg_._2414 or 1312920_._5_._peg_._846.
- H2O + Cystathionine -> NH3 + L-Cysteine + 2-Oxobutyrate in the cytosol. L-cystathionine cysteine-lyase (deaminating; 2-oxobutanoate-forming) (EC 4.4.1.1), encoded by 1312920_._5_._peg_._3168 or 1312920_._5_._peg_._665.
- L-Serine + H+ + H2S <-> H2O + L-Cysteine in the cytosol. L-serine hydro-lyase (adding hydrogen sulfide, L-cysteine-forming) (EC 4.2.1.22), encoded by 1312920_._5_._peg_._3169.
- L-Serine -> NH3 + Pyruvate in the cytosol. L-serine ammonia-lyase (EC 4.2.1.13, 4.3.1.17, 4.3.1.19), encoded by 1312920_._5_._peg_._1408 and 1312920_._5_._peg_._1409.
- NAD + Dihydrolipolprotein <-> NADH + H+ + Lipoylprotein in the cytosol. dihydrolipoylprotein:NAD+ oxidoreductase (EC 1.8.1.4), encoded by 1312920_._5_._peg_._1384 or 1312920_._5_._peg_._1384.
- H2O + Glycine + 5-10-Methylenetetrahydrofolate <-> L-Serine + Tetrahydrofolate in the cytosol. 5,10-Methylenetetrahydrofolate:glycine hydroxymethyltransferase (EC 2.1.2.1), encoded by 1312920_._5_._peg_._1368.
- L-Serine + Indoleglycerol phosphate -> H2O + L-Tryptophan + Glyceraldehyde3-phosphate in the cytosol. L-serine hydro-lyase [adding 1-C-(indol-3-yl)glycerol 3-phosphate; L-tryptophan and glyceraldehyde-3-phosphate-forming] (EC 4.2.1.20), encoded by 1312920_._5_._peg_._77 and 1312920_._5_._peg_._78.
- Tetrahydrofolate + S-Aminomethyldihydrolipoylprotein -> NH3 + 5-10-Methylenetetrahydrofolate + Dihydrolipolprotein in the cytosol. S-aminomethyldihydrolipoylprotein:(6S)-tetrahydrofolate aminomethyltransferase (ammonia-forming) (EC 2.1.2.10), encoded by 1312920_._5_._peg_._1384 or 1312920_._5_._peg_._1966.

Genes: 1312920_._5_._peg_._1408, 1312920_._5_._peg_._1409, 1312920_._5_._peg_._1384, 1312920_._5_._peg_._105, 1312920_._5_._peg_._2342, 1312920_._5_._peg_._684, 1312920_._5_._peg_._1368, 1312920_._5_._peg_._2341, 1312920_._5_._peg_._107, 1312920_._5_._peg_._2369, 1312920_._5_._peg_._192, 1312920_._5_._peg_._2339, 1312920_._5_._peg_._2926, 1312920_._5_._peg_._2414, 1312920_._5_._peg_._846, 1312920_._5_._peg_._2340, 1312920_._5_._peg_._3169, 1312920_._5_._peg_._1694, 1312920_._5_._peg_._1966, 1312920_._5_._peg_._3168, 1312920_._5_._peg_._665, 1312920_._5_._peg_._77, 1312920_._5_._peg_._78